AGORA2 Bacillus cereus MSX A1, a genome-scale metabolic model of Bacillus cereus MSX A1: subsystems with one or two reactions

D-Arginine and D-ornithine metabolism
- 2-Oxocarboxylate + D-arginine <-> 5-Guanidino-2-oxopentanoate + D-Amino acid + H+ in the cytosol. D-Arginine:2-oxoglutarate aminotransferase, encoded by WP_000648395.1 or WP_000312919.1.
- 2-Oxocarboxylate + D-ornithinium(1+) <-> 5-amino-2-oxopentanoic acid + D-Amino acid + H+ in the cytosol. D-Ornithine:2-oxoglutarate aminotransferase, encoded by WP_000312919.1 or WP_000648395.1.

Toluene degradation
- (Hydroxymethylphenyl)succinyl-CoA + NAD+ <-> Benzoylsuccinyl-CoA + H+ + NADH in the cytosol. (3S)-3-Hydroxyacyl-CoA:NAD+ oxidoreductase, encoded by II5_RS27545 or WP_000486371.1.
- 4-Methylmuconolactone <-> 3-Methylmuconolactone in the cytosol. 4-Carboxymethyl-4-methylbut-2-en-1,4-olide methylmutase, encoded by WP_000839369.1.

Carbon fixation pathways in prokaryotes
- 3-hydroxypropanoyl-CoA(4-) <-> H2O + acryloyl-CoA(4-) in the cytosol. 3-Hydroxypropionyl-CoA hydro-lyase, encoded by WP_000406893.1 or WP_000914181.1 or WP_000111562.1 or II5_RS01940 or WP_000911292.1.
- 3-hydroxypropanoyl-CoA(4-) + ADP + phosphate <-> 3-hydroxypropionate + ATP + CoA in the cytosol. 3-Hydroxypropionyl-CoA Synthatase, encoded by WP_000134894.1 or II5_RS13360.

Glycine, serine and threonine metabolism
- 2-Aminobut-2-enoate + H2O <-> 2-Oxobutanoate + Ammonium in the cytosol. 2-Aminobut-2-enoate aminohydrolase (spontaneous), encoded by WP_001046576.1.

Tropane, piperidine and pyridine alkaloid biosynthesis
- Acetyl-CoA + Pseudotropine <-> Acetylpseudotropine + CoA in the cytosol. acetyl-CoA:pseudotropine O-acetyltransferase, encoded by WP_000764673.1 or II5_RS03875.
- Acyl coenzyme A + Pseudotropine <-> CoA + H+ + O-Acylpseudotropine in the cytosol. acyl-CoA:pseudotropine O-acyltransferase, encoded by II5_RS03875 or WP_000764673.1.

Phosphonate and phosphinate metabolism
- (2-Aminoethyl)phosphonate + Pyruvate -> L-alanine + Phosphonoacetaldehyde in the cytosol. 2 aminoethylphosphonate pyruvate transaminase (EC 2.6.1.37), encoded by II5_RS18220.

Indole alkaloid biosynthesis
- 17-O-Acetylnorajmaline + NADP+ <-> 1,2-Dihydrovomilenine + 2 H+ + NADPH in the cytosol. 17-O-acetylnorajmaline:NADP+ oxidoreductase, encoded by WP_000282583.1 or WP_000283361.1.

Atrazine degradation
- Biuret + H2O <-> Allophanate + Ammonium in the cytosol. biuret amidohydrolase, encoded by WP_000279470.1 or WP_000957043.1 or II5_RS04835 or II5_RS05685.
- Biuret + H2O + H+ <-> CO2 + Ammonium + Urea in the cytosol. Biuret amidohydrolase, encoded by WP_000279470.1 or WP_000957043.1 or II5_RS04835 or II5_RS05685.

C5-branched dibasic acid metabolism
- (3S)-Citryl-CoA <-> Acetyl-CoA + H+ + Oxaloacetate in the cytosol. (3S)-citryl-CoA oxaloacetate-lyase (acetyl-CoA-forming), encoded by II5_RS24820.

Oxidative phosphorylation
- 4 H+ [cytosol] + 0.5 O2 [cytosol] + Ubiquinol-8 [cytosol] -> H2O [cytosol] + 4 H+ [extracellular space] + Ubiquinone-8 [cytosol]. Cytochrome Cbb3 oxidase (Ubiquinol) (EC 1.10.3.10), encoded by 1053220.3.994_5.peg or 1053220.3.995_6.peg or 1053220.3.996_7.peg or 1053220.3.997_8.peg.
- H2O + Diphosphate -> H+ + 2 phosphate in the cytosol. Inorganic Diphosphatase (EC 3.6.1.1), encoded by II5_RS10785 or WP_000416871.1.

Nicotine degradation
- 2,3-Dimethylmalate <-> Propionate + Pyruvate in the cytosol. 2,3-Dimethylmalate pyruvate-lyase, encoded by WP_000963888.1.

tRNA Charging
- L-Glutamyl-tRNA(Glu) + H+ + NADPH -> L-Glutamate 1-semialdehyde + NADP+ + tRNA (Glu) in the cytosol. glutamyl-tRNA reductase (EC 1.2.1.70), encoded by WP_000547868.1 or II5_RS02165.
- ATP + L-glutamate + tRNA (Glu) -> AMP + L-Glutamyl-tRNA(Glu) + Diphosphate in the cytosol. Glutamyl-tRNA synthetase (EC 6.1.1.17), encoded by II5_RS24725.

Glycosphingolipid metabolism
- gibberellin A1(1-) + H2O -> GA2 + D-Galactose in the cytosol. Beta-Galactosidase (EC 3.2.1.23), encoded by II5_RS23765.

Arachidonic acid metabolism
- 5(S)-HPETE(1-) + 2 Reduced glutathione -> 5(S)-HETE + Oxidized glutathione + H2O in the cytosol. Glutathione Peroxidase (EC 1.11.1.9), encoded by WP_000219434.1.

Ubiquinone synthesis
- Protein C-Terminal S-Farnesyl-L-Cysteine + S-Adenosyl-L-methionine -> Protein C-Terminal S-Farnesyl-L-Cysteine Methyl Ester + S-Adenosyl-L-homocysteine + H+ in the cytosol. S-Adenosyl-L-Methionine:Protein-C-Terminal-S-Farnesyl-L-Cysteine O-Methyltransferase (EC 2.1.1.100), encoded by WP_000389102.1.

Biosynthesis of siderophore group nonribosomal peptides
- H2O + Isochorismate -> 2,3-Dihydro-2,3-dihydroxybenzoate + Pyruvate in the cytosol. isochorismatase (EC 3.3.2.1), encoded by WP_000709535.1 or II5_RS03440 or WP_001007261.1 or II5_RS27150 or WP_000184442.1 or II5_RS10185 or WP_001006709.1 or II5_RS23655 or WP_000816791.1 or WP_000798738.1 or WP_000844924.1 or II5_RS10180.
- Isochorismate -> Pyruvate + Salicylic acid, o-Hydroxybenzoic acid in the cytosol. Isochorismate pyruvate-lyase (salicylate-forming) (EC 4.1.99.-), encoded by WP_000802106.1 or II5_RS03675 or II5_RS12560 or WP_001039638.1.

Taurine and hypotaurine metabolism
- L-cysteate(1-) + H+ -> CO2 + Taurine in the cytosol. 3-Sulfoalanine Carboxy-Lyase (EC 4.1.1.15, 4.1.1.29), encoded by WP_001073003.1 or II5_RS04900 or WP_000084903.1.
- L-arginine + Taurine <-> Ornithine + Taurocyamine in the cytosol. L-arginine:taurine amidinotransferase, encoded by II5_RS21855 or II5_RS08220 or WP_000667676.1.

Histone phosphorylation
- Protein serine <-> [Protein]-D-serine in the cytosol. [Protein]-L-serine epimerase, encoded by II5_RS02080 or WP_000774005.1.
- ATP + Protein histidine -> ADP + H+ + Protein N-pros-phosphohistidine in the cytosol. ATP:protein-L-histidine N(pi)-phosphotransferase, encoded by II5_RS01395 or WP_000034583.1.

Limonene and pinene degradation
- cis-2-Methyl-5-isopropylhexa-2,5-dienal + H2O + NAD+ <-> cis-2-Methyl-5-isopropylhexa-2,5-dienoic acid + 2 H+ + NADH in the cytosol. cis-2-Methyl-5-isopropylhexa-2,5-dienal dehydrogenase, encoded by WP_000591714.1 or II5_RS13045 or WP_000414846.1 or II5_RS06020.
- H2O + NAD+ + trans-2-Methyl-5-isopropylhexa-2,5-dienal <-> 2 H+ + NADH + trans-2-Methyl-5-isopropylhexa-2,5-dienoic acid in the cytosol. trans-2-Methyl-5-isopropylhexa-2,5-dienal dehydrogenase, encoded by II5_RS13045 or WP_000591714.1 or WP_000414846.1 or II5_RS06020.

Primary amine metabolism
- H2O + N-Methyl-2-oxoglutaramate <-> 2-Oxoglutarate + methylammonium in the cytosol. N-Methyl-2-oxoglutaramate methylamidohydrolase, encoded by WP_000379186.1 or WP_000875336.1 or WP_000759451.1 or WP_000405403.1.

Naphthalene degradation
- 2-Methylnaphthalene + Fumarate -> Naphthyl-2-methyl-succinic acid in the cytosol. Spore photoproduct lyase (EC 4.1.99.-), encoded by WP_001039638.1 or II5_RS12560 or II5_RS03675 or WP_000802106.1.
- Naphthyl-2-methyl-succinic acid + Succinyl-CoA <-> Naphthyl-2-methyl-succinyl-CoA + Succinate in the cytosol. Acetyl-CoA:acetoacetyl-CoA transferase, alpha subunit (EC 2.8.3.8) (EC 2.8.3.-), encoded by II5_RS13600 and II5_RS13605.

Cyanoamino acid metabolism
- (Z)-Phenylacetaldehyde oxime <-> Benzyl cyanide + H2O in the cytosol. (Z)-phenylacetaldehyde-oxime hydro-lyase, encoded by WP_000390595.1 or WP_014895227.1 or II5_RS14550 or II5_RS23955.

Aminophosphonate metabolism
- H2O + Phosphonoacetaldehyde -> Acetaldehyde + phosphate in the cytosol. phosphonoacetaldehyde hydrolase (EC 3.11.1.1), encoded by WP_000687386.1 or II5_RS18225.

Lipoate metabolism
- ATP + Lipoate <-> lipoyl-AMP(1-) + Diphosphate in the cytosol. RE1944 (EC 2.3.1.65), encoded by II5_RS19425.

Carbon fixation in photosynthetic organisms
- H2O + Sedoheptulose 1,7-bisphosphate -> phosphate + Sedoheptulose 7-phosphate in the cytosol. Sedoheptulose 1,7-bisphosphate 1-phosphohydrolase, encoded by WP_000861857.1.

Others
- ATP + Dephospho-CoA + H+ <-> Adenine + 2-(5-triphosphoribosyl)-3-dephospho-CoA in the cytosol. triphosphoribosyl-dephospho-CoA synthase, encoded by WP_000517539.1 or II5_RS25985 or II5_RS05560.
- H2O + Peptide-L-methionine + Oxidized thioredoxin <-> Peptide-L-methionine (R)-S-oxide + Reduced thioredoxin in the cytosol. Peptide-methionine thioredoxin-disulfide S-oxidoreductase, encoded by II5_RS25380.